One subsystem of 4_gapfilling_aucome (AuReMe/MeneVal), a genome-scale metabolic model of an organism or community that the file does not name: 4 reactions and 10 genes.

- 2-phospho-D-glycerate <=> H2O + phosphoenolpyruvate in the cytosol. Enolase, encoded by (c1971) or (c3344) or (c4920).
- H+ + phosphoenolpyruvate + ADP => pyruvate + ATP in the cytosol. Pyruvate kinase I, encoded by (c2268) or (c2071).
- pyruvate + coenzyme A + NAD+ => CO2 + acetyl-CoA + NADH in the cytosol. Pyruvate dehydrogenase (cytochrome), encoded by (c1004) or (c0142).
- 2-phospho-D-glycerate <=> 3-phospho-D-glycerate in the cytosol. Probable phosphoglycerate mutase 2, encoded by (c4438) or (c0831) or (c5482).

Genes: c1971, c3344, c4920, c4438, c0831, c5482, c2268, c2071, c1004, c0142

Subsystem: photosynthetic 3-hydroxybutanoate biosynthesis (engineered)